Whole Cell 2015 - Metabolism (dagwa/wholecell-metabolism): genome-scale metabolic model of Mycoplasmoides genitalium G37
File Metabolism_matrices_cobra_5_L3V1.xml in the GitHub repository dagwa/wholecell-metabolism.

The model has 504 reactions, 479 metabolites and 115 genes. Metabolites by compartment: cytosol 328, extracellular 124, membrane 19, none 8.
The model file names no subsystems; reactions are grouped by the subsystem or pathway that their identifiers have in BiGG, VMH, KEGG or MetaCyc, so a group may be only a fragment of its pathway.

Subsystems (reactions, genes):
- Reactions with no subsystem: 221, 66
- Exchange and demand reactions: 152, 0
- Transport: 128, 49
- Methionine Metabolism: 1, 0
- Cofactor and Prosthetic Group Biosynthesis: 1, 0
- Thiamine metabolism: 1, 0

Biomass reaction biomassProduction: 3581.17 Acetyl-CoA [cytosol] + 786393 L-alanine [cytosol] + 24096.8 S-Adenosyl-L-methionine [cytosol] + 434232 L-Arginine [cytosol] + 902295 L-Asparagine [cytosol] + 609109 L-Aspartate [cytosol] + 6.29701e+07 ATP [cytosol] + 10895.5 calcium ion [cytosol] + 10895.5 chloride ion [cytosol] + 7263.68 cobalt ion [cytosol] + 2148.71 coenzyme A [cytosol] + 177248 CTP [cytosol] + 7263.68 cupric ion [cytosol] + 144714 L-Cysteine [cytosol] + 426207 dATP [cytosol] + 197716 dCTP [cytosol] + 197716 dGTP [cytosol] + 426207 dTTP [cytosol] + 2864.95 flavin adenine dinucleotide, oxidized [cytosol] + 16597.4 ferrous iron [cytosol] + 16343.3 ferric iron [cytosol] + 2864.95 10-formyl-tetrahydrofolate [cytosol] + 3876.9 5-formyltetrahydrofolate [cytosol] + 572645 L-glutamine [cytosol] + 754519 L-Glutamate [cytosol] + 689077 glycine [cytosol] + 191570 GTP [cytosol] + 3.56688e+08 water [cytosol] + 210823 L-Histidine [cytosol] + 1.0684e+06 L-Isoleucine [cytosol] + 409024 potassium ion [cytosol] + 1.30399e+06 L-Leucine [cytosol] + 1043.94 lipoyl-AMP [cytosol] + 1.24951e+06 L-Lysine [cytosol] + 219511 L-Methionine [cytosol] + 2864.95 5,10-Methylenetetrahydrofolate [cytosol] + 24085.8 magnesium ion [cytosol] + 8331.44 manganese ion [cytosol] + 7263.68 molybdenum ion [cytosol] + 2864.95 5-Methyltetrahydrofolate [cytosol] + 9329.02 sodium ion [cytosol] + 23307.8 nicotinamide adenine dinucleotide, oxidized [cytosol] + 572.988 nicotinamide adenine dinucleotide, reduced [cytosol] + 1432.47 nicotinamide adenine dinucleotide phosphate, oxidized [cytosol] + 4297.41 nicotinamide adenine dinucleotide phosphate, reduced [cytosol] + 27238.9 ammonium [cytosol] + 1797.76 nickel [cytosol] + 721090 L-phenylalanine [cytosol] + 2864.95 Pyridoxal 5'-phosphate [cytosol] + 2078.07 Guanosine 3',5'-bis(diphosphate) [cytosol] + 383448 L-Proline [cytosol] + 260550 putrescine [cytosol] + 2864.95 riboflavin, oxidized [cytosol] + 755491 L-Serine [cytosol] + 9079.61 sulphate [cytosol] + 52816.3 spermidine [cytosol] + 714087 L-Threonine [cytosol] + 2864.95 thiamine diphosphate [cytosol] + 107128 L-tryptophan [cytosol] + 402047 L-tyrosine [cytosol] + 19460.4 UDP-D-galacto-1,4-furanose [cytosol] + 247979 UTP [cytosol] + 860359 L-Valine [cytosol] + 10056 zinc ion [cytosol] + 6414.73 cardiolipin (tetrahexadecanoyl, n-C16:0) [membrane] + 4952.46 cardiolipin (tetrahexadec-9-enoyl, n-C16:1) [membrane] + 3324.2 cardiolipin (tetraoctadec-11-enoyl, n-C18:1) [membrane] + 5098.88 Diacylglycerol (n-16:0) [membrane] + 3927.07 Diacylglycerol (n-16:1) [membrane] + 2598.01 Diacylglycerol (n-18:1) [membrane] + 582.63 Phosphatidylglycerol (dihexadecanoyl, n-C16:0) [membrane] + 43361.9 Phosphatidylglycerophosphate (dihexadecanoyl, n-C16:0) [membrane] + 33446.4 Phosphatidylglycerophosphate (dihexadec-9-enoyl, n-C16:1) [membrane] + 22722.8 Phosphatidylglycerophosphate (dioctadec-11-enoyl, n-C18:1) [membrane] + 69542.1 cholesterol [membrane] <=> 6.27501e+07 ADP [cytosol] + 6.27503e+07 hydrogen ion [cytosol] + 6.27501e+07 phosphate [cytosol] + Biomass: total [none]